Path2Models BMID000000141915: Biosynthesis of vancomycin group antibiotics
Organism: Lactobacillus plantarum (strain JDM1)
1 reaction and 2 genes.
The model assigns no subsystems; reactions are grouped by the KEGG pathway of their KEGG reaction, so a group may be only a fragment of its pathway. Arrows are two-way because the pipeline did not curate directions.

reaction | equation | compartment | EC | gene rule | PMID
dTDPglucose 4,6-hydro-lyase | H2O + dTDP-4-dehydro-6-deoxy-alpha-D-glucose <-> dTDP-alpha-D-glucose | intracellular | 4.2.1.46 | JDM1_1034 or MetaCyc_GHFY_1055_MONOMER | -

Genes: JDM1_1034, MetaCyc_GHFY_1055_MONOMER